Pathway: Vancomycin resistance - Rhodovulum sp. MB263
KEGG pathway rhm01502
Organism: Rhodovulum sp. MB263 (Prokaryotes > Bacteria > Alphaproteobacteria > Rhodovulum)
The steps and any description are KEGG's general ones. This genome's genes are matched to them by orthology.
Class: Human Diseases > Drug resistance: antimicrobial

Vancomycin (VCM) is a glycopeptide antibiotic agent that inhibits the synthesis of peptidolgycan in the production of bacterial cell walls. It is active in most Gram-positive bacteria and acts by binding to the D-Ala-D-Ala C-terminus of pentapeptide, thus blocking the addition of subunits to the peptidoglycan backbone. The resistance to VCM was first described among enterococci in the late 1980s in Europe. Subsequently, vancomycin-resistant enteococci (VRE) have been observed in many countries. The genes encoding resistance are carried on plasmids that can tranfer themselves from cell to cell and on tranponsons that can jump from plamids to the chromosome. Up to now, at least six resistance operon types are characterized, namely VanA, VanB, VanC, VanD, VanE and VanG. The VanA and VanB operons are detected on plasmids or in the chromosome, whereas the rest are found in the chromosome. In addition, Streptomyces, which is non-pathogenic, non-glycopeptide-producing actinomycete, also shows high-level resistance to VCM. In Streptomyces, novel genes (vanK and vanJ) are characterized with no counterparts found in the resistance clusters of pathogenic bacteria. The expression of vancomycin resistance pathway is induced by the VanS-VanR two component system, and D-Ala-D-Lac or D-Ala-D-Ser dipsipeptides are formed in place of D-Ala-D-Ala dipeptide. Thus, VCM cannot bind to pentadepsipeptide[D-Lac] or pentadepsipeptide[D-Ser]. The D-Ala-D-Lac variation shows high levels of resistance to VCM, especially in VanA type, wheras the D-Ala-D-Ser variation shows low levels of resistance. The modified pepidoglycan can interact with cross-linking enzymes (PBPs), thus cell wall is successfully formed.

Genes:
- B5V46_05695: D-alanine--D-alanine ligase [K01921; EC 6.3.2.4]
- B5V46_09965: alanine racemase [K01775; EC 5.1.1.1]
- B5V46_12730: UDP-N-acetylmuramoyl-tripeptide--D-alanyl-D-alanine ligase [K01929; EC 6.3.2.10]
- B5V46_12725: phospho-N-acetylmuramoyl-pentapeptide-transferase [K01000; EC 2.7.8.13]
- B5V46_05725: UDP-N-acetylglucosamine--N-acetylmuramyl-(pentapeptide) pyrophosphoryl-undecaprenol N-acetylglucosamine transferase [K02563; EC 2.4.1.227]
